N-glycan degradation in Escherichia coli DEC9B
Subsystem of AGORA2 Escherichia coli DEC9B, a genome-scale metabolic model of Escherichia coli DEC9B, version 2.01. It holds 6 reactions and 6 genes.

reaction | equation | compartment | EC | gene rule | PMID
ANANBGANANT: CMP-N-acetylneuraminate:alpha-N-acetylneuraminyl-2,3-beta-D-galactoside alpha-2,8-N-acetylneuraminyltransferase | CMP-N-acetyl-beta-neuraminate(2-) + alpha-N-acetylneuraminosyl-(2->3)-beta-D-galactosyl-(1->4)-beta-D-glucosylceramide(1-) <-> CMP + GD3 + H+ | cytosol | - | BD08_RS21765 or WP_000347235.1 | -
ANANGAANT: CMP-N-acetylneuraminate:alpha-N-acetylneuraminyl-2,3-beta-D-galactoside alpha-2,8-N-acetylneuraminyltransferase | alpha-N-Acetylneuraminyl-2,3-beta-D-galactosyl-R + CMP-N-acetyl-beta-neuraminate(2-) <-> alpha-N-Acetylneuraminyl-2,8-alpha-N-acetylneuraminyl-2,3-beta-D- galactosyl-R + CMP + H+ | cytosol | - | WP_000347235.1 or BD08_RS21765 | -
ANH: Acylneuraminyl hydrolase | N-acetylneuraminate + GT1b <-> GQ1 + H2O | cytosol | - | WP_000871517.1 | -
ANMNLH: Acylneuraminyl hydrolase | N-acetylneuraminate + D-galactosyl-N-acylsphingosine + H+ <-> N-Acetylneuraminyl-Galactosylceramide + H2O | cytosol | - | WP_000871517.1 | -
GAGDGGCGH: D-Galactosyl-N-acetyl-D-galactosaminyl-(N-acetylneuraminyl)-D- galactosyl-D-glucosylceramide galactohydrolase | ganglioside GM1 + H2O <-> N-Acetyl-D-galactosaminyl-1,4-beta-N-acetylneuraminyl-2,3-alpha-D- galactosyl-1,4-beta-D-glucosylceramide + D-Galactose | cytosol | - | BD08_RS22105 | -
GALGGT: UDP-alpha-D-galactose:D-galactosyl-(1->4)-beta-D-glucosyl-R 3-beta-galactosyltransferase | D-Galactosyl-1,4-beta-D-glucosyl-R + UDP-D-galactose(2-) <-> D-Galactosyl-1,3-beta-D-galactosyl-1,4-beta-D-glucosyl-R + H+ + UDP | cytosol | - | BD08_RS23080 or WP_000139659.1 | -